AGORA2 Vibrio parahaemolyticus 10329: Peptide metabolism
Organism: Vibrio parahaemolyticus 10329
18 reactions and 6 genes.

- L-alanyl-L-aspartate + Water ⇌ L-alanine + L-aspartate in the cytosol. Hydrolysis of L-alanyl-L-aspartate (EC 3.4.11.23), encoded by LG43_RS01680 or LG43_RS13345 or LG43_RS04065 or LG43_RS08745 or LG43_RS10070 or LG43_RS09025 or LG43_RS10070.
- L-alanyl-L-glutamine + Water ⇌ L-alanine + L-glutamine in the cytosol. Hydrolysis of L-alanyl-L-glutamine (EC 3.4.11.23), encoded by LG43_RS01680 or LG43_RS13345 or LG43_RS04065 or LG43_RS08745 or LG43_RS10070 or LG43_RS09025 or LG43_RS10070.
- L-alanyl-L-glutamate + Water ⇌ L-alanine + L-glutamate in the cytosol. Hydrolysis of L-alanyl-L-glutamate (EC 3.4.11.23), encoded by LG43_RS01680 or LG43_RS13345 or LG43_RS04065 or LG43_RS08745 or LG43_RS10070 or LG43_RS09025 or LG43_RS10070.
- L-alanylglycine + Water ⇌ L-alanine + Glycine in the cytosol. Hydrolysis of L-alanylglycine (EC 3.4.11.23), encoded by LG43_RS01680 or LG43_RS13345 or LG43_RS04065 or LG43_RS08745 or LG43_RS10070 or LG43_RS09025 or LG43_RS10070.
- L-alanyl-L-histidine + Water ⇌ L-alanine + L-histidine in the cytosol. Hydrolysis of L-alanyl-L-histidine (EC 3.4.11.23), encoded by LG43_RS01680 or LG43_RS13345 or LG43_RS04065 or LG43_RS08745 or LG43_RS10070 or LG43_RS09025 or LG43_RS10070.
- L-alanyl-L-leucine + Water ⇌ L-alanine + L-leucine in the cytosol. Hydrolysis of L-alanyl-L-leucine (EC 3.4.11.23), encoded by LG43_RS01680 or LG43_RS13345 or LG43_RS04065 or LG43_RS08745 or LG43_RS10070 or LG43_RS09025 or LG43_RS10070.
- L-alanyl-L-threonine + Water ⇌ L-alanine + L-threonine in the cytosol. Hydrolysis of L-alanyl-L-threonine (EC 3.4.11.23), encoded by LG43_RS01680 or LG43_RS13345 or LG43_RS04065 or LG43_RS08745 or LG43_RS10070 or LG43_RS09025 or LG43_RS10070.
- Water + L-methionyl-L-alanine ⇌ L-alanine + L-methionine in the cytosol. Hydrolysis of L-methionyl-L-alanine (EC 3.4.11.23), encoded by LG43_RS01680 or LG43_RS13345 or LG43_RS04065 or LG43_RS08745 or LG43_RS10070 or LG43_RS09025 or LG43_RS10070.
- Glycyl-L-methionine + Water ⇌ Glycine + L-methionine in the cytosol. Hydrolysis of Glycyl-L-methionine (EC 3.4.11.23), encoded by LG43_RS01680 or LG43_RS13345 or LG43_RS04065 or LG43_RS08745 or LG43_RS10070 or LG43_RS09025 or LG43_RS10070.
- Glycyl-L-asparagine + Water ⇌ L-asparagine + Glycine in the cytosol. Hydrolysis of Glycyl-L-asparagine (EC 3.4.11.23), encoded by LG43_RS01680 or LG43_RS13345 or LG43_RS04065 or LG43_RS08745 or LG43_RS10070 or LG43_RS09025 or LG43_RS10070.
- Glycyl-L-aspartate + Water ⇌ L-aspartate + Glycine in the cytosol. Hydrolysis of Glycyl-L-aspartate (EC 3.4.11.23), encoded by LG43_RS01680 or LG43_RS13345 or LG43_RS04065 or LG43_RS08745 or LG43_RS10070 or LG43_RS09025 or LG43_RS10070.
- Glycyl-L-glutamine + Water ⇌ L-glutamine + Glycine in the cytosol. Hydrolysis of Glycyl-L-glutamine (EC 3.4.11.23), encoded by LG43_RS01680 or LG43_RS13345 or LG43_RS04065 or LG43_RS08745 or LG43_RS10070 or LG43_RS09025 or LG43_RS10070.
- Glycyl-L-glutamate + Water ⇌ L-glutamate + Glycine in the cytosol. Hydrolysis of Glycyl-L-glutamate (EC 3.4.11.23), encoded by LG43_RS01680 or LG43_RS13345 or LG43_RS04065 or LG43_RS08745 or LG43_RS10070 or LG43_RS09025 or LG43_RS10070.
- Glycylleucine + Water ⇌ Glycine + L-leucine in the cytosol. Hydrolysis of Glycylleucine (EC 3.4.11.2), encoded by LG43_RS01680 or LG43_RS13345 or LG43_RS04065 or LG43_RS08745 or LG43_RS10070 or LG43_RS09025 or LG43_RS10070.
- Glycylphenylalanine + Water ⇌ Glycine + L-phenylalanine in the cytosol. Hydrolysis of Glycylphenylalanine (EC 3.4.11.2), encoded by LG43_RS01680 or LG43_RS13345 or LG43_RS04065 or LG43_RS08745 or LG43_RS10070 or LG43_RS09025 or LG43_RS10070.
- Glycylproline + Water ⇌ Glycine + L-proline in the cytosol. Hydrolysis of Prolylglycine (EC 3.4.13.18), encoded by LG43_RS01680 or LG43_RS13345 or LG43_RS04065 or LG43_RS08745 or LG43_RS10070 or LG43_RS09025 or LG43_RS10070.
- Glycyl-L-tyrosine + Water ⇌ Glycine + L-tyrosine in the cytosol. Hydrolysis of Glycyl-L-tyrosine (EC 3.4.11.23), encoded by LG43_RS01680 or LG43_RS13345 or LG43_RS04065 or LG43_RS08745 or LG43_RS10070 or LG43_RS09025 or LG43_RS10070.
- Gly-Cys + Water → L-cysteine + Glycine in the cytosol. Gly-Cys aminopeptidase, encoded by LG43_RS01680 or LG43_RS13345 or LG43_RS04065 or LG43_RS08745 or LG43_RS10070 or LG43_RS09025 or LG43_RS10070.